Path2Models BMID000000141019: Inositol phosphate metabolism
Organism: Segniliparus rotundus (strain ATCC BAA-972 / CDC 1076 / CIP 108378 / DSM 44985 / JCM 13578)
8 reactions and 12 genes.
The model assigns no subsystems; reactions are grouped by the KEGG pathway of their KEGG reaction, so a group may be only a fragment of its pathway. Arrows are two-way because the pipeline did not curate directions.

reaction | equation | compartment | EC | gene rule | PMID
MNXR5115_i: D-glyceraldehyde-3-phosphate aldose-ketose-isomerase | glycerone phosphate ⇌ D-glyceraldehyde 3-phosphate | intracellular | 5.3.1.1 | Srot_0618 or MetaCyc_GHEU_632_MONOMER | -
MNXR60386_i: 1D-myo-inositol-3-phosphate lyase (isomerizing) | beta-D-glucose 6-phosphate(2-) ⇌ 1D-myo-inositol 3-phosphate(2-) | intracellular | 5.5.1.4 | Srot_0275 or MetaCyc_GHEU_283_MONOMER | -
MNXR3546_i: 1D-myo-Inositol 3-phosphate phosphohydrolase | H2O + 1D-myo-inositol 3-phosphate(2-) ⇌ myo-inositol + phosphate | intracellular | 3.1.3.25 | Srot_0963 or Srot_1953 or MetaCyc_GHEU_987_MONOMER or MetaCyc_GHEU_1989_MONOMER or MetaCyc_GHEU_2680_MONOMER | -
MNXR3547_i: 1D-myo-Inositol 4-phosphate phosphohydrolase | H2O + 1D-myo-inositol 4-phosphate(2-) ⇌ myo-inositol + phosphate | intracellular | 3.1.3.25 | Srot_0963 or Srot_1953 | -
MNXR3542_i: 1D-myo-Inositol 1-phosphate phosphohydrolase | H2O + 1D-myo-inositol 1-phosphate(2-) ⇌ myo-inositol + phosphate | intracellular | 3.1.3.25 | Srot_0963 or Srot_1953 or MetaCyc_GHEU_987_MONOMER or MetaCyc_GHEU_1989_MONOMER or MetaCyc_GHEU_2680_MONOMER | -
MNXR15313_i: 1-Phosphatidyl-D-myo-inositol inositolphosphohydrolase | H2O + a 1-phosphatidyl-1D-myo-inositol ⇌ 1,2-diacyl-sn-glycerol + 1D-myo-inositol 1-phosphate(2-) | intracellular | 3.1.4.3, 4.6.1.13 | Srot_1710 | -
MNXR3607_i: 3-Oxopropanoate:NAD+ oxidoreductase (decarboxylating, CoA-acetylating) | CoA + 3-oxopropanoate + NAD(+) ⇌ NADH(2-) + CO(2) + acetyl-CoA(4-) | intracellular | 1.2.1.-, 1.2.1.18, 1.2.1.27 | Srot_0673 or MetaCyc_GHEU_689_MONOMER | -
MNXR5704_i: 3-Oxopropanoate:NADP+ oxidoreductase (decarboxylating, CoA-acetylating) | CO(2) + acetyl-CoA(4-) + NADPH ⇌ CoA + 3-oxopropanoate + NADP(+) | intracellular | 1.2.1.-, 1.2.1.18 | Srot_0673 | -

Genes: Srot_0618, MetaCyc_GHEU_632_MONOMER, Srot_0673, MetaCyc_GHEU_689_MONOMER, Srot_0963, Srot_1953, MetaCyc_GHEU_987_MONOMER, MetaCyc_GHEU_1989_MONOMER, MetaCyc_GHEU_2680_MONOMER, Srot_0275, MetaCyc_GHEU_283_MONOMER, Srot_1710